Tetracycline biosynthesis in Corynebacterium glutamicum (strain R)
Subsystem of Path2Models BMID000000141340, a genome-scale metabolic model of Corynebacterium glutamicum (strain R). It holds 1 reaction and 2 genes.
The model assigns no subsystems; reactions are grouped by the KEGG pathway of their KEGG reaction, so a group may be only a fragment of its pathway. Arrows are two-way because the pipeline did not curate directions.

1. Acetyl-CoA:carbon-dioxide ligase (ADP-forming) (MNXR358_i), EC 6.4.1.2
   H(+) + malonyl-CoA(5-) + ADP + phosphate <=> acetyl-CoA(4-) + ATP + bicarbonate  (intracellular)
   Genes: cgR_0945 or cgR_0820
   KEGG R00742